One subsystem of Path2Models BMID000000142621, a genome-scale metabolic model of Thermacetogenium phaeum (strain ATCC BAA-254 / DSM 12270 / PB): 3 reactions and 1 gene.
The model assigns no subsystems; reactions are grouped by the KEGG pathway of their KEGG reaction, so a group may be only a fragment of its pathway. Arrows are two-way because the pipeline did not curate directions.

- 2-oxoglutarate + L-tyrosine zwitterion ⇌ 3-(4-hydroxyphenyl)pyruvate + L-glutamate in the intracellular. L-tyrosine:2-oxoglutarate aminotransferase (EC 2.6.1.1, 2.6.1.5, 2.6.1.57, 2.6.1.9), encoded by Tph_c15020. KEGG R00734.
- H(+) + H2O + dioxygen + L-tyrosine zwitterion ⇌ H(+) + NH4(+) + 3-(4-hydroxyphenyl)pyruvate + hydrogen peroxide in the intracellular. L-Tyrosine:oxygen oxidoreductase (deaminating) (EC 1.4.3.2), encoded by Tph_c15020. KEGG R00729.
- pyruvate + L-tyrosine zwitterion ⇌ 3-(4-hydroxyphenyl)pyruvate + L-alanine zwitterion in the intracellular. L-tyrosine:pyruvate aminotransferase (EC 2.6.1.58), encoded by Tph_c15020. KEGG R09254.

Subsystem: Tyrosine metabolism